Reactions with no subsystem in Staphylococcus aureus subsp. aureus DSM 20231
Subsystem of 1241616.6 (emmamglass/PATHGENN), a genome-scale metabolic model of Staphylococcus aureus subsp. aureus DSM 20231. It holds 103 reactions and 120 genes.
The model names genes by KEGG entries, such as fph:Fphi_1863. These are probably homologs, not this organism's own genes.

1. [enzyme]-S-sulfanylcysteine:tRNA-uridine sulfurtransferase(ATP-hydrolysing) (rxn14132_c), EC 2.8.1.4
   tRNA uridine + C15812 + ATP <-> tRNA containing s2U + C15811 + PPi + AMP  (cytosol)
   Genes: fph:Fphi_1863 or sau:SA1449

2. menaquinol:O2 oxidoreductase (H+-transporting) (rxn16334_c), EC 1.10.3.12
   2 Menaquinol + O2 <-> 2 mql7 + 2 H2O  (cytosol)
   Genes: sau:SA0910 or sau:SA0912 or sau:SA0911 or sau:SA0913

3. rxn03282 (rxn03282_c), EC 1.1.1.1
   5beta-Cholestane-3alpha,7alpha,26-triol + NAD <-> 3alpha,7alpha-Dihydroxy-5beta-cholestan-26-al + NADH + H+  (cytosol)
   Genes: reh:H16_B1699 or ene:ENT_01630

4. 3alpha,7alpha-Dihydroxy-5beta-cholestan-26-al:NAD+ oxidoreductase (rxn33557_c), EC 1.2.1.3
   H2O + NAD + 3alpha,7alpha-Dihydroxy-5beta-cholestan-26-al <-> 3alpha,7alpha-Dihydroxy-5beta-cholestanate + NADH + 2 H+  (cytosol)
   Genes: sau:SA1924 or sac:SACOL0154 or sam:MW1861

5. (S)-2-Acetolactate pyruvate-lyase (carboxylating) (rxn34626_c), EC 2.2.1.6
   2-Hydroxyethyl-ThPP + Pyruvate <-> TPP + (2S)-2-hydroxy-2-methyl-3-oxobutanoate  (cytosol)
   Genes: sao:SAOUHSC_02468 or sac:SACOL2043 or sau:SA1860

6. (S)-2-Aceto-2-hydroxybutanoate pyruvate-lyase (carboxylating) (rxn31792_c), EC 2.2.1.6
   2-Oxobutyrate + 2-Hydroxyethyl-ThPP <-> 2-Aceto-2-hydroxybutanoate + TPP  (cytosol)
   Genes: sao:SAOUHSC_02468 or sac:SACOL2043 or sau:SA1860

7. 2-Acetolactate pyruvate-lyase (carboxylating) (rxn33391_c), EC 2.2.1.6
   Pyruvate + 2-Hydroxyethyl-ThPP <-> TPP + ALCTT  (cytosol)
   Genes: sao:SAOUHSC_02468 or sac:SACOL2043 or sau:SA1860

8. Aconitate Hydratase, Glyoxysome (rxn35518_c), EC 4.2.1.3
   Citrate <-> Isocitrate  (cytosol)
   Genes: sau:SA1184

9. Protein N6 Octanoyl Lysine Sulfur Sulfurtransferase (rxn31528_c)
   2 S + Protein N6-(octanoyl)lysine + S-Adenosyl-L-methionine <-> L-Methionine + 5'-Deoxyadenosine + Protein N6-(lipoyl)lysine + H+  (cytosol)
   Genes: sau:SA0785

10. Protein biosynthesis (protein_rxn)
   0.5 L-Alanine + 0.25 L-Arginine + 0.5 L-Asparagine + 0.5 L-Aspartate + 0.05 L-Cysteine + 0.25 L-Glutamine + 0.5 L-Glutamate + 0.5 Glycine + 0.05 L-Histidine + 0.5 L-Isoleucine + 0.5 L-Leucine + 0.5 L-Lysine + 0.25 L-Methionine + 0.5 L-Phenylalanine + 0.25 L-Proline + 0.5 L-Serine + 0.5 L-Threonine + 0.05 L-Tryptophan + 0.25 L-Tyrosine + 0.5 L-Valine + H2O + 20 ATP -> Protein biosynthesis + 20 ADP + 20 Phosphate  (cytosol)

11. Biomass Reaction (biomass_GmPos)
   0.4 Protein biosynthesis + 0.15 RNA transcription + 0.05 DNA replication + 0.05 Lipid + 0.2 Cell Wall polymer + 0.2 Cofactor Pool + 20 H2O + 20 ATP -> Biomass + 20 ADP + 20 Phosphate  (cytosol)

12. 3'(2'),5'-BISPHOSPHATE-NUCLEOTIDASE-RXN (rxn32810_c), EC 3.1.3.7
   Adenosine 3-5-bisphosphate + H2O -> Phosphate + AMP  (cytosol)
   Genes: dat:HRM2_10850 or kst:KSMBR1_2007 or aae:aq_1630 or sam:MW1647

13. Atp:L-Selenomethione S-Adenosyltransferase (rxn03264_c), EC 2.5.1.6
   Selenomethionine + H2O + ATP <-> Se-Adenosylselenomethionine + Phosphate + PPi + H+  (cytosol)
   Genes: sam:MW1728

14. N-Acetylmuramoyl-Ala amidohydrolase (rxn02875_c), EC 3.5.1.28
   N-Acetylmuramoyl-Ala + H2O <-> N-Acetyl-D-muramoate + L-Alanine  (cytosol)
   Genes: dfg:B0537_14065 or cdj:BFC22_03470 or seqo:SE1039_10170 or sau:SA1458 or dpm:FNV33_04275 or tpz:Tph_c18470 or spet:CEP67_11120 or lbh:Lbuc_1998 or sagq:EP23_01240 or bcy:Bcer98_3449

15. Hydrogen Sulfide Nadp Oxidoreductase (rxn31408_c)
   3 H2O + NADP + H2S <-> NADPH + 5 H+ + Sulfite  (cytosol)
   Genes: sao:SAOUHSC_02947 or bmyc:DJ92_1849

16. O3-Acetyl-L-serine acetate-lyase (adding hydrogen sulfide) (rxn33241_c), EC 2.5.1.47, 2.5.1.49
   H2S2O3 + O-Acetyl-L-serine + trdrd <-> Acetate + H+ + Sulfite + L-Cysteine + trdox  (cytosol)
   Genes: carc:NY10_1407 or sau:SA0471 or sesp:BN6_39490

17. O-Succinylhomoserine (Thiol)-Lyase (rxn32907_c), EC 2.5.1.48
   L-Cysteine + O-Succinyl-L-homoserine -> Succinate + H+ + Cystathionine  (cytosol)
   Genes: sau:SA0347

18. protoporphyrinogen oxidase (anaerobic) (rxn09180_c), EC 1.3.3.4
   3 Fumarate + ProtoporphyrinogenIX <-> 3 Succinate + Protoporphyrin  (cytosol)

19. dTDPglucose 4-epimerase (rxn32605_c), EC 5.1.3.2
   dTDPglucose <-> dTDP-galactose  (cytosol)
   Genes: puv:PUV_23990 or baco:OXB_0094 or fra:Francci3_0224 or nid:NPIRD3C_0021 or sac:SACOL0113 or sac:SACOL0149

20. 2-Propyn-1-al:NAD+ oxidoreductase (rxn32956_c), EC 1.2.1.3
   2-Propyn-1-al + H2O + NAD <-> Propynoate + NADH + 2 H+  (cytosol)
   Genes: sau:SA1924 or sac:SACOL0154 or sam:MW1861

21. ATP:adenylylsulfate 3'-phosphotransferase (rxn03372_c), EC 2.7.1.25
   Adenylylselenate + ATP <-> 3'-Phosphoadenylylselenate + ADP + H+  (cytosol)
   Genes: pcay:FRD00_13355 or aoz:HUE56_19560 or pmob:HG718_01310 or bju:BJ6T_83700 or gur:Gura_3828

22. NADH:(quinone-acceptor) oxidoreductase (rxn06429_c), EC 1.6.5.2
   Vitamin K + NADH + H+ <-> Reduced Vitamin K + NAD  (cytosol)
   Genes: pdh:B9T62_06150 or mii:BTJ40_11310 or bmyo:BG05_2706 or swa:A284_10550

23. 2-dehydro-L-idonate:NADP+ 5-oxidoreductase (rxn15833_c), EC 1.1.1.274
   2-Dehydro-D-galactonate + NADP <-> 2,5-diketo-D-gluconate + NADPH + H+  (cytosol)
   Genes: req:REQ_12270 or sav:SAV2200 or arm:ART_3754

24. Pled (rxn26310_c), EC 2.7.7.65
   2 GTP <-> cdiGMP + 2 PPi + 2 H+  (cytosol)
   Genes: hmr:Hipma_0333 or mev:Metev_1159 or rir:BN877_I1276 or tjr:TherJR_1765 or mhor:MSHOH_2111 or cad:Curi_c28900 or emt:CPZ25_011810 or wen:wHa_01880 or apai:APAC_0499 or gtl:EP073_00665

25. Malate Oxidase (rxn20161_c), EC 1.1.3.3
   O2 + L-Malate -> H2O2 + Oxaloacetate  (cytosol)
   Genes: sac:SACOL2362 or sau:SA2400

26. Methanol Hydrogen Peroxide Oxidoreductase (rxn31397_c), EC 1.11.1.21, 1.11.1.6, 1.11.1.7
   Methanol + H2O2 -> Formaldehyde + 2 H2O  (cytosol)
   Genes: rsa:RSal33209_0845 or sau:SA1170

27. 1.3.1.10-RXN (rxn37889_c), EC 1.3.1.104, 1.3.1.39
   Acyl-[acyl-carrier protein] + NADP <-> trans-2,3-Dehydroacyl-[acyl-carrier protein] + NADPH + H+  (cytosol)
   Genes: sau:SA0869

28. Nitrite:(acceptor) oxidoreductase (rxn14173_c), EC 1.7.99.4
   2 Cytochrome c3+ + H2O + Nitrite <-> 2 Cytochrome c2+ + Nitrate + 3 H+  (cytosol)
   Genes: sac:SACOL2395 or sam:MW2318 or elp:P12B_c1661 or sac:SACOL2392

29. Nitrite:Nitrite Oxidoreductase (rxn16597_c), EC 1.7.6.1
   3 Nitrite <-> H2O + H+ + Nitrate + 2 NO  (cytosol)

30. nitric oxide, NAD(P)H2:oxygen oxidoreductase (rxn03990_c), EC 1.14.12.17
   NADH + 2 O2 + 2 NO -> NAD + H+ + 2 Nitrate  (cytosol)

31. Cyanoglycoside glucohydrolase (rxn32425_c), EC 3.2.1.21
   Cyanoglycoside + H2O <-> Cyanohydrin + D-Glucose  (cytosol)
   Genes: mfol:DXT68_14260

32. GDP-mannose:D-Glc-beta-(1->4)-Glc-alpha-1-diphospho-ditrans,octacis-undecaprenol 3-alpha-mannosyltransferase (rxn16581_c), EC 2.4.1.252
   D-Glc-beta-(1->4)-Glc-alpha-1-diphospho-ditrans,octacis-undecaprenol + GDP-mannose <-> D-Man-alpha-(1->3)-D-Glc-beta-(1->4)-D-Glc-alpha-1-diphospho-ditrans,octacis-undecaprenol + GDP  (cytosol)
   Genes: fes:HER31_17020 or prd:F7984_04750

33. UDP-N-acetyl-D-glucosamine:protein-O-beta-N-acetyl-D-glucosaminyl transferase (rxn16520_c), EC 2.4.1.255
   [Protein]-L-serine + UDP-N-acetylglucosamine <-> [Protein]-3-O-(N-acetyl-D-glucosaminyl)-L-serine + UDP  (cytosol)
   Genes: dfs:HGD76_03640 or cyc:PCC7424_2942

34. Monocarboxylic acid amide amidohydrolase (rxn06522_c), EC 3.5.1.4
   Monocarboxylic acid amide + H2O <-> Carboxylic acid + NH3  (cytosol)
   Genes: vei:Veis_0353 or lagg:B0E33_10030

35. CTP:tRNA cytidylyltransferase (rxn16221_c), EC 2.7.7.72
   tRNA with a 3' cytidine + CTP <-> tRNA with a 3' CC + PPi + H+  (cytosol)
   Genes: sac:SACOL1497 or dak:DaAHT2_2074

36. ATP:tRNA adenylyltransferase (rxn16223_c), EC 2.7.7.72
   tRNA with a 3' CC + ATP <-> tRNA with a 3' CCA end + PPi + H+  (cytosol)
   Genes: sac:SACOL1497 or dak:DaAHT2_2074

37. 2-oxoglutarate synthase (rxn31312_c), EC 1.2.7.3
   CO2 + H+ + Succinyl-CoA + Reducedferredoxin <-> CoA + 2-Oxoglutarate + Oxidizedferredoxin  (cytosol)
   Genes: sac:SACOL1308 or sao:SAOUHSC_01267

38. Dihydrolipoyllysine-Residue (2-Methylpropanoyl)Transferase, Isovaleryl-Coa Forming (rxn35539_c), EC 2.3.1.168
   S-(3-Methylbutanoyl)-dihydrolipoamide + CoA <-> Isovaleryl-CoA + Dihydrolipoamide  (cytosol)
   Genes: sao:SAOUHSC_01611

39. Dihydrolipoamide Dehydrogenase (rxn38078_c), EC 1.8.1.4
   Dihydrolipoamide + NAD <-> NADH + H+ + Lipoamide  (cytosol)
   Genes: sao:SAOUHSC_01043 or sam:MW1471

40. 3-Methyl-2-Oxobutanoate:Lipoamide Oxidoreductase(Decarboxylating And Acceptor-2-Methylpropanoylating) (rxn30541_c), EC 1.2.4.4
   Lipoamide + H+ + 3-Methyl-2-oxobutanoate -> S-(2-Methylpropionyl)-dihydrolipoamide + CO2  (cytosol)
   Genes: sta:STHERM_c19760 or sac:SACOL1561 or sac:SACOL1562

41. 2-oxoisovalerate dehydrogenase, putative / 3-methyl-2-oxobutanoate dehydrogenase, putative / branched-chain alpha-keto acid dehydrogenase E1 alpha subunit, putative (rxn31250_c), EC 1.2.4.4
   2-Oxo-3-methylvalerate + H+ + Lipoamide <-> S-(2-Methylbutanoyl)-dihydrolipoamide + CO2  (cytosol)
   Genes: sta:STHERM_c19760 or sac:SACOL1561 or sac:SACOL1562

42. Dihydrolipoyllysine-Residue (2-Methylpropanoyl)Transferase, 2-Methylbutanoyl-Coa Forming (rxn35537_c), EC 2.3.1.168
   CoA + S-(2-Methylbutanoyl)-dihydrolipoamide <-> 2-Methylbutyryl-CoA + Dihydrolipoamide  (cytosol)
   Genes: sao:SAOUHSC_01611

43. PYRUVATEDECARB-RXN (rxn38276_c), EC 1.2.4.1
   Pyruvate + H+ + Lipoamide -> S-Acetyldihydrolipoamide + CO2  (cytosol)
   Genes: sau:SA0943-1 or sau:SA0944

44. Farnesyl-Diphosphate:Farnesyl-Diphosphate Farnesyltransferase (4,4'-Diapophytoene Forming) (rxn11684_c), EC 2.5.1.96
   2 Farnesyldiphosphate -> Dehydrosqualene + 2 PPi + 2 H+  (cytosol)
   Genes: sam:MW2483

45. (5-L-Glutamyl)-Peptide:Se-Methylselenocysteine 5-Glutamyltransferase (rxn06817_c), EC 2.3.2.2
   Se-Methylselenocysteine + (5-L-Glutamyl)-peptide <-> 5-L-Glutamyl-Se-methylselenocysteine + Peptide  (cytosol)
   Genes: sac:SACOL0188

46. gamma-glutamyltranspeptidase family protein (rxn31675_c), EC 2.3.2.2
   Leukotriene C4 + H2O <-> LTD4 + 2-Aminoglutaric acid  (cytosol)
   Genes: sac:SACOL0188

47. Gamma Glutamyl Beta Aminopropiononitrile Amidohydrolase (rxn31443_c)
   2-Aminoglutaric acid + H+ + L-3-Cyanoalanine -> gamma-Glutamyl-3-aminopropiononitrile + H2O + CO2  (cytosol)
   Genes: sac:SACOL0188

48. Histidinol dehydrogenase (rxn28381_c), EC 1.1.1.23
   H2O + 2 NAD + L-Histidinol <-> 2 NADH + 3 H+ + L-Histidine  (cytosol)
   Genes: saa:SAUSA300_2611

49. N-acyl-L-homoserine-lactone lactonohydrolase (rxn14399_c), EC 3.1.1.81
   N-Acyl-L-homoserine lactone + H2O <-> N-Acyl-L-homoserine + H+  (cytosol)
   Genes: aprs:BI364_15345

50. Glycodeoxycholate amidohydrolase (rxn03094_c), EC 3.5.1.24
   Glycodeoxycholate + H2O <-> Deoxycholate + Glycine  (cytosol)
   Genes: cbb:CLD_2374

51. Taurodeoxycholate amidohydrolase (rxn03095_c), EC 3.5.1.24
   Taurodeoxycholate + H2O <-> Taurine + Deoxycholate  (cytosol)
   Genes: cbb:CLD_2374

52. Purine-Nucleoside:Phosphate Ribosyltransferase (rxn01684_c), EC 2.4.2.1
   Purine + Ribose 1-phosphate -> Nebularine + Phosphate  (cytosol)
   Genes: sau:SA0131 or sau:SA1940

53. 6-Phospho-Beta-D-Glucosyl-(1->4)-D-Glucose 6-Phosphoglucohydrolase (rxn15078_c), EC 3.2.1.86
   cellobiose 6-phoshate + H2O <-> beta-D-Glucose + beta-D-Glucose 6-phosphate  (cytosol)
   Genes: sac:SACOL0251

54. ATP:N-acetyl-D-glucosamine 1-phosphotransferase (rxn15882_c), EC 2.7.1.162
   N-Acetyl-beta-D-glucosamine + ATP <-> 2-acetamido-2-deoxy-1-O-phosphonato-alpha-D-glucopyranose + ADP + H+  (cytosol)
   Genes: pmz:HMPREF0659_A5818 or metg:HT051_00430

55. tRNA-guanine:queuine tRNA-ribosyltransferase (rxn06485_c), EC 2.4.2.29
   Base Q + tRNA guanine <-> tRNA queuine + Guanine  (cytosol)
   Genes: sau:SA1465 or psf:PSE_3210

56. Fructokinase (rxn33497_c), EC 2.7.1.1, 2.7.1.4
   ATP + D-Fructose <-> ADP + H+ + D-fructose-6-phosphate  (cytosol)
   Genes: sau:SA1845

57. 4-Carboxy-4-hydroxy-2-oxoadipate hydro-lyase (rxn03272_c), EC 4.2.1.80
   4-Carboxy-4-hydroxy-2-oxoadipate <-> 4-Carboxy-2-oxo-3-hexenedioate + H2O  (cytosol)
   Genes: ebw:BWG_0239

58. 4-(phosphonooxy)threonine:NAD oxidoreductase (rxn11663_c), EC 1.1.1.262
   NAD + 4-(Phosphonooxy)-threonine -> NADH + CO2 + 3-Amino-2-oxopropyl phosphate  (cytosol)
   Genes: rhj:HZY79_12550

59. R05617_c (rxn31476_c)
   14 Farnesylfarnesylgeraniol + 37 1-4-Dihydroxy-2-naphthoate <-> 27 CO2 + 14 PPi + 135 H+ + 47 2dmmq7  (cytosol)
   Genes: sau:SA0894

60. 4,4'-Diapophytoene:Fad Oxidoreductase (rxn16536_c), EC 1.3.8.2
   (4E,6E,8E,10E,12E,14E,16E,18E,20E)-2,6,10,15,19,23-hexamethyltetracosa-2,4,6,8,10,12,14,16,18,20,22-undecaene + 4 FADH2 -> 4 FAD + Dehydrosqualene  (cytosol)
   Genes: sau:SA2348

61. Glucose 6-Phosphate Dehydrogenase (G6P-A) (rxn35355_c), EC 1.1.1.49
   NADP + 6-O-phosphonato-alpha-D-glucopyranose <-> NADPH + H+ + 6-phospho-D-glucono-1-5-lactone  (cytosol)
   Genes: sau:SA1336

62. UDP-glucose:ditrans,octacis-undecaprenyl-phosphate glucose phosphotransferase (rxn16485_c), EC 2.7.8.31
   (2Z,6Z,10Z,14Z,18Z,22Z,26Z,30Z,34E,38E)-3,7,11,15,19,23,27,31,35,39,43-undecamethyltetratetraconta-2,6,10,14,18,22,26,30,34,38,42-undecaen-1-yl phosphate + UDP-glucose <-> alpha-D-Glucopyranosyl-diphospho-ditrans,octacis-undecaprenol + UMP  (cytosol)
   Genes: bfs:BF9343_2695 or pbor:BSF38_00473

63. Acylphosphatase (rxn34191_c), EC 3.6.1.7
   H2O + 1,3-Bisphospho-D-glycerate -> Phosphate + H+ + 3-Phosphoglycerate  (cytosol)
   Genes: sau:SA1236

64. glutathione-disulfide reductase (rxn34789_c), EC 1.8.1.7
   NADH + H+ + Oxidized glutathione <-> NAD + 2 GSH  (cytosol)
   Genes: llm:llmg_2331

65. mevalonate kinase (utp) (rxn09614_c)
   UTP + Mevalonic acid <-> UDP + H+ + 5-phosphomevalonate  (cytosol)

66. palmitoyl-UDP-glucosyltransferase (monoglucosyl) (rxn10280_c)
   1,2-Diacyl-sn-glycerol dihexadecanoyl + UDP-glucose <-> Monoglucosyl-1,2 dipalmitoylglycerol + UDP  (cytosol)

67. palmitoyl-UDP-glucosyltransferase (diglucosyl) (rxn10271_c)
   UDP-glucose + Monoglucosyl-1,2 dipalmitoylglycerol <-> Diglucosyl-1,2 dipalmitoylglycerol + UDP  (cytosol)

68. Lipid composition (lipid_rxn)
   0.005 Diglucosyl-1,2 dimyristoylglycerol + 0.005 Phosphatidylglycerophosphate ditetradecanoyl + 0.005 Phosphatidylglycerophosphate dihexadecanoyl + 0.005 Phosphatidylglycerol dioctadecanoyl + 0.005 Diglucosyl-1,2 dipalmitoylglycerol + 0.005 Monoglucosyl-1,2 dipalmitoylglycerol + 0.005 Monoglucosyl-1,2 dimyristoylglycerol -> Lipid  (cytosol)

69. diacylglycerol kinase (n-C14:0) (rxn08295_c), EC 2.7.1.107
   1,2-Diacyl-sn-glycerol ditetradecanoyl + ATP <-> 1,2-ditetradecanoyl-sn-glycerol 3-phosphate + ADP  (cytosol)

70. CDP-Diacylglycerol pyrophostatase (n-C14:0) (rxn08200_c), EC 3.6.1.26
   CDP-1,2-ditetradecanoylglycerol + H2O <-> CMP + H+ + 1,2-ditetradecanoyl-sn-glycerol 3-phosphate  (cytosol)

71. Phospholipase A1 (phosphatidate, n-C14:0) (periplasm) (rxn09124_c), EC 3.1.1.32
   H2O + 1,2-ditetradecanoyl-sn-glycerol 3-phosphate <-> H+ + Myristic acid + 2-tetradecanoyl-sn-glycerol 3-phosphate  (cytosol)

72. Lysophospholipase L2 (2-acylglycerophosphotidate, n-C14:0) (rxn08818_c), EC 3.1.1.5
   2-tetradecanoyl-sn-glycerol 3-phosphate + H2O <-> 2 H+ + Glycerol-3-phosphate + Myristic acid  (cytosol)

73. Phosphatidylglycerol synthase (n-C14:0) (rxn09109_c), EC 2.7.8.5
   Glycerol-3-phosphate + CDP-1,2-ditetradecanoylglycerol <-> Phosphatidylglycerophosphate ditetradecanoyl + CMP  (cytosol)

74. Lysophospholipase L2 (2-acylglycerophosphotidate, n-C16:0) (rxn08820_c), EC 3.1.1.5
   H2O + 2-hexadecanoyl-sn-glycerol 3-phosphate <-> 2 H+ + Glycerol-3-phosphate + Palmitate  (cytosol)

75. Phosphatidylglycerol synthase (n-C16:0) (rxn09111_c), EC 2.7.8.5
   Glycerol-3-phosphate + CDP-1,2-dihexadecanoylglycerol <-> Phosphatidylglycerophosphate dihexadecanoyl + CMP  (cytosol)

76. Lysophospholipase L2 (2-acylglycerophosphotidate, n-C18:0) (rxn08822_c), EC 3.1.1.5
   H2O + 2-octadecanoyl-sn-glycerol 3-phosphate <-> 2 H+ + Glycerol-3-phosphate + ocdca  (cytosol)

77. Phospholipase A1 (phosphatidate, n-C18:0) (periplasm) (rxn09128_c), EC 3.1.1.32
   H2O + 1,2-dioctadecanoyl-sn-glycerol 3-phosphate <-> 2-octadecanoyl-sn-glycerol 3-phosphate + H+ + ocdca  (cytosol)

78. Phospholipase A1 (phosphatidate, n-C16:0) (periplasm) (rxn09126_c), EC 3.1.1.32
   H2O + 1,2-dihexadecanoyl-sn-glycerol 3-phosphate <-> 2-hexadecanoyl-sn-glycerol 3-phosphate + H+ + Palmitate  (cytosol)

79. L-lysine:oxygen 6-oxidoreductase (deaminating) (rxn07429_c), EC 1.4.3.20
   H2O + O2 + L-Lysine <-> 2-Aminoadipate 6-semialdehyde + NH3 + H2O2  (cytosol)

80. L-Aspartate:ammonia ligase (ADP-forming) (rxn00339_c), EC 6.3.1.4
   ATP + NH3 + L-Aspartate -> L-Asparagine + ADP + Phosphate + H+  (cytosol)

81. myristoyl-UDP-glucosyltransferase (monoglucosyl) (rxn10281_c)
   UDP-glucose + 1,2-Diacyl-sn-glycerol ditetradecanoyl <-> Monoglucosyl-1,2 dimyristoylglycerol + UDP  (cytosol)

82. myristoyl-UDP-glucosyltransferase (diglucosyl) (rxn10272_c)
   UDP-glucose + Monoglucosyl-1,2 dimyristoylglycerol <-> UDP + Diglucosyl-1,2 dimyristoylglycerol  (cytosol)

83. RNA transcription (rna_rxn)
   0.5 CTP + 0.5 UTP + 2 ATP + 0.5 GTP + H2O -> RNA transcription + 2 ADP + 2 Phosphate + PPi  (cytosol)

84. diacylglycerol kinase (n-C16:0) (rxn34879_c), EC 2.7.1.107
   ATP + 1,2-Diacyl-sn-glycerol dihexadecanoyl <-> 1,2-dihexadecanoyl-sn-glycerol 3-phosphate + ADP  (cytosol)

85. CDP-diacylglycerol synthetase (n-C16:0) (rxn08309_c), EC 2.7.7.41
   CTP + 1,2-dihexadecanoyl-sn-glycerol 3-phosphate <-> CDP-1,2-dihexadecanoylglycerol + PPi + H+  (cytosol)

86. Teichoic acid biosynthesis (teichoicacid_rxn)
   N-Acetyl-beta-D-mannosaminyl-1,4-N-acetyl-D- glucosaminyldiphosphoundecaprenol + CDPglycerol -> CMP + Teichoic acid  (cytosol)

87. Gram positive cell wall biosynthesis (GmPos_cellwall)
   0.05 Teichoic acid + 1.5 generic peptidoglycan (mass) -> Cell Wall polymer  (cytosol)

88. DNA replication (dna_rxn)
   dATP + 0.5 dCTP + TTP + 0.5 dGTP + 4 ATP + H2O -> DNA replication + 4 ADP + 4 Phosphate + PPi  (cytosol)

89. UDP-N-acetylmuramoyl-L-alanyl-gamma-D-glutamyl-L-lysyl-D-alanyl-D-alanine carboxypeptidase (rxn14121_c)
   H2O + UDPMurAc(oyl-L-Ala-D-gamma-Glu-L-Lys-D-Ala-D-Ala) <-> UDP-N-acetylmuramoyl-L-alanyl-D-glutamyl-L-lysyl-D-alanine + D-Alanine  (cytosol)

90. Udp-N-Acetylmuramoyl-L-Alanyl-Gamma-D-Glutamyl-L-Lysyl-D-Alanyl-D-Alanine Carboxypeptidase (rxn06744_c), EC 3.4.17.8
   H2O + UDP-N-acetylmuramoyl-L-alanyl-D-glutamyl-L-lysyl-D-alanyl-D-alanine <-> UDP-N-acetylmuramoyl-L-alanyl-D-glutamyl-L-lysyl-D-alanine + D-Alanine  (cytosol)

91. Sodium Pump (rxn18910_c), EC 3.6.3.9, 7.2.2.l
   H2O [extracellular] + ATP [cytosol] + 2 K+ [extracellular] + 3 Na+ [extracellular] <-> ADP [cytosol] + Phosphate [cytosol] + H+ [cytosol] + 2 K+ [cytosol] + 3 Na+ [cytosol]

92. Peptidoglycan synthesis (peptidoglycan_rxn)
   Undecaprenyl-diphospho-N-acetylmuramoyl-(N-acetylglucosamine)-L-alanyl-gamma-D-glutamyl-L-lysyl-D-alanyl-D-alanine + Undecaprenyl-diphospho-N-acetylmuramoyl--N-acetylglucosamine-L-ala-D-glu-meso-2-6-diaminopimeloyl-D-ala-D-ala + 4 ATP + H2O -> generic peptidoglycan (mass) + Bactoprenyl diphosphate + 0.5 D-Alanine + 4 ADP + 4 Phosphate  (cytosol)

93. biotin carboxylase (rxn34708_c), EC 6.3.4.14
   Holo-[carboxylase] + ATP + H2CO3 <-> Carboxybiotin-carboxyl-carrier protein + ADP + Phosphate + H+  (cytosol)
   Genes: sau:SA1434 or sau:SA1357

94. Acetyl-Coa Carboxylase (Biotin-Dependent) (rxn34705_c), EC 6.4.1.2
   Acetyl-CoA + Carboxybiotin-carboxyl-carrier protein <-> Malonyl-CoA + Holo-[carboxylase]  (cytosol)
   Genes: sau:SA1523 or sam:MW1643

95. b-ketoacyl synthetase (n-C18:1) (rxn10030_c)
   15 NADPH + Acetyl-CoA + 22 H+ + 8 Malonyl-CoA <-> 7 H2O + 15 NADP + 9 CoA + 8 CO2 + octadecenoate  (cytosol)

96. Fatty acid oxidation (octadecenoate) (rxn10643_c)
   octadecenoate + 8 H2O + ATP + 8 NAD + 9 CoA + 7 FAD <-> 8 NADH + PPi + AMP + 9 Acetyl-CoA + 9 H+ + 7 FADH2  (cytosol)

97. acetyl-CoA:phosphinothricin N-acetyltransferase (rxn15875_c), EC 2.3.1.183
   L-2-Amino-4-(hydroxymethylphosphinyl)butanoate + Acetyl-CoA <-> N-Acetylphinothricin + CoA + H+  (cytosol)
   Genes: strc:AA958_19955

98. Fatty acid oxidation (octadecanoate) (rxn10106_c)
   8 NADH + PPi + AMP + 9 Acetyl-CoA + 9 H+ + 8 FADH2 -> ocdca + 8 H2O + ATP + 8 NAD + 9 CoA + 8 FAD  (cytosol)

99. Fatty acid oxidation (tetradecanoate) (rxn10105_c)
   6 NADH + PPi + AMP + 7 Acetyl-CoA + 7 H+ + 6 FADH2 -> Myristic acid + 6 H2O + ATP + 6 NAD + 7 CoA + 6 FAD  (cytosol)

100. FA_Synth (rxn30666_c)
   H2O + 7 ATP + 14 NADPH + 8 Acetyl-CoA + 6 H+ -> 14 NADP + 7 ADP + 7 Phosphate + 8 CoA + Palmitate  (cytosol)

101. Cofactor Pool (cofactor_rxn)
   0.005 Mn2+ + 0.005 Mg + 0.005 K+ + 0.005 BIOT + 0.005 PAN + 0.005 Pyridoxol + 0.005 Folate + 0.005 Nicotinamide + 0.005 ABEE + 0.005 Riboflavin + 0.005 Thiamin + 0.005 Co2+ + 0.005 Na+ + 0.005 Ca2+ + 0.005 Fe2+ + 0.005 Cl- + 0.005 Acetyl-CoA + 0.0005 CoA + 0.0005 FAD + 0.005 NAD + 0.005 NADH + 0.005 NADP + 0.005 NADPH + 0.005 ATP + 0.005 ADP + 0.5 Phosphate + 0.005 PPi + 0.005 GTP + 0.005 GDP -> Cofactor Pool  (cytosol)

102. cardiolipin synthase (periplasmic, n-C18:0) (rxn08231_c)
   2 Phosphatidylglycerol dioctadecanoyl <-> cardiolipin tetraoctadecanoyl + Glycerol  (cytosol)

103. cardiolipin hydrolase (periplasm, n-C18:0) (rxn08224_c)
   cardiolipin tetraoctadecanoyl + H2O <-> 1,2-dioctadecanoyl-sn-glycerol 3-phosphate + Phosphatidylglycerol dioctadecanoyl  (cytosol)